Organism: Homo sapiens
Category: Metabolic

## Summary
A triglyceride (TG, triacylglycerol, TAG, or triacylglyceride) is an ester derived from glycerol and three fatty acids. Triglycerides are the main constituents of body fat in humans and other animals, as well as vegetable fat. They are also present in the blood to enable the bidirectional transference of adipose fat and blood glucose from the liver, and are a major component of human skin oils. (Wikipedia) De novo biosynthesis of triglycerides is also known as the phosphatidic acid pathway, and it is mainly associated with the liver and adipose tissue. All membrane-localized enzymes are coloured dark green in the image. First, dihydroxyacetone phosphate (or glycerone phosphate) from glycolysis is used by the cytosolic enzyme glycerol-3-phosphate dehydrogenase [NAD(+)] to synthesize sn-glycerol 3-phosphate. Second, the mitochondrial outer membrane enzyme glycerol-3-phosphate acyltransferase esterifies an acyl-group to the sn-1 position of sn-glycerol 3-phosphate to form 1-acyl-sn-glycerol 3-phosphate (lysophosphatidic acid or LPA). The next three steps are localized to the endoplasmic reticulum membrane. The enzyme 1-acyl-sn-glycerol-3-phosphate acyltransferase converts LPA into phosphatidic acid (1,2-diacyl-sn-glycerol 3-phosphate) by esterifying an acyl-group to the sn-2 position of the glycerol backbone. Next, magnesium-dependent phosphatidate phosphatase catalyzes the conversion of phosphatidic acid into diacylglycerol. Last, the enzyme diacylglycerol O-acyltransferase synthesizes triacylglycerol from diacylglycerol and a fatty acyl-CoA.

## Proteins
Glycerol-3-phosphate acyltransferase 1, mitochondrial (GPAM, Q9HCL2); Glycerol-3-phosphate dehydrogenase [NAD(+)], cytoplasmic (GPD1, P21695); 1-acyl-sn-glycerol-3-phosphate acyltransferase alpha (AGPAT1, Q99943); Diacylglycerol O-acyltransferase 1 (DGAT1, O75907); Phosphatidate phosphatase LPIN1 (LPIN1, Q14693)

## Metabolites
Anteisopentacosanoyl-CoA; Coenzyme A; DG(i-20:0/12:0/0:0); Dihydroxyacetone phosphate; Glycerol 3-phosphate; Hydrogen Ion; Isoeicosanoyl-CoA; LPA(i-20:0/0:0); Lauroyl-CoA; NAD; NADH; PA(i-20:0/12:0); Phosphate; TG(i-20:0/12:0/a-25:0); Water

## Steps
1. NADH + Dihydroxyacetone phosphate + Hydrogen Ion => NAD + Glycerol 3-phosphate; catalyst: Glycerol-3-phosphate dehydrogenase [NAD(+)], cytoplasmic (GPD1)
2. Isoeicosanoyl-CoA + Glycerol 3-phosphate => Coenzyme A + LPA(i-20:0/0:0); catalyst: Glycerol-3-phosphate acyltransferase 1, mitochondrial (GPAM)
3. LPA(i-20:0/0:0) + Lauroyl-CoA => Coenzyme A + PA(i-20:0/12:0); catalyst: 1-acyl-sn-glycerol-3-phosphate acyltransferase alpha (AGPAT1)
4. Water + PA(i-20:0/12:0) => DG(i-20:0/12:0/0:0) + Phosphate; catalyst: Phosphatidate phosphatase LPIN1 (LPIN1)
5. DG(i-20:0/12:0/0:0) + Anteisopentacosanoyl-CoA => Coenzyme A + TG(i-20:0/12:0/a-25:0); catalyst: Diacylglycerol O-acyltransferase 1 (DGAT1)

## Linked pathways
Glycolysis via Dihydroxyacetone phosphate

## References
PMID 18238778, PMID 21873652, PMID 16214399, PMID 8944226, PMID 24549054, PMID 7772607, PMID 14702039, PMID 17974005

Pathway: De Novo Triacylglycerol Biosynthesis TG(i-20:0/12:0/a-25:0) (SMP0039883, PW040787)